One subsystem of AGORA2 Staphylococcus epidermidis NIH04003, a genome-scale metabolic model of Staphylococcus epidermidis NIH04003, version 2.01: 34 reactions and 52 genes.

- 1-Pyrroline-4-hydroxy-2-carboxylate + H2O + H+ ⇌ 2,5-Dioxopentanoate + Ammonium in the cytosol. 1-Pyrroline-4-hydroxy-2-carboxylate aminohydrolase (decyclizing) (EC 3.5.4.22), encoded by HMPREF1387_RS06030.
- 5-Deoxyadenosine + H2O → 5-deoxyribose + Adenine in the cytosol. 5-deoxyadenosine nuclosidase, no gene assigned.
- N(2)-acetyl-L-ornithine + 2-Oxoglutarate ⇌ 2-acetamido-5-oxopentanoate + L-glutamate in the cytosol. acetylornithine transaminase (EC 2.6.1.11), encoded by 1155132.3.905_7.peg.
- N(2)-acetyl-L-ornithine + L-glutamate ⇌ N-acetyl-L-glutamate(2-) + Ornithine in the cytosol. ornithine transacetylase (EC 2.3.1.35), encoded by 1155132.3.1462_17.peg or 1155132.3.1665_17.peg or 1155132.3.1770_17.peg.
- N-acetyl-L-glutamate(2-) + ATP → N-acetyl-L-gamma-glutamyl phosphate(3-) + ADP in the cytosol. acetylglutamate kinase (EC 2.7.2.8), encoded by 1155132.3.904_19_1.peg.
- 4-Aminobutanoate + L-arginine ⇌ 4-Guanidinobutanoate + Ornithine in the cytosol. L-Arginine:glycine amidinotransferase, encoded by EQW00_RS05455 or HMPREF1387_RS05995.
- S-Adenosyl-L-methionine + H+ → S-Adenosylmethioninamine + CO2 in the cytosol. Adenosylmethionine Decarboxylase (EC 4.1.1.50), no gene assigned.
- Allophanate + H2O + 3 H+ → 2 CO2 + 2 Ammonium in the cytosol. allophanate hydrolase (EC 3.5.1.54), encoded by (EQW00_RS10175 or pxpB or EQW00_RS06230 or EQW00_RS10180) or ((HMPREF1387_RS10485 or HMPREF1387_RS06765) and (HMPREF1387_RS06770 or HMPREF1387_RS10480)).
- 4-Guanidinobutanamide + H2O → 4-Guanidinobutanoate + Ammonium in the cytosol. amidase (EC 3.5.1.4), encoded by HMPREF1387_RS01005.
- H2O + 2-Phenylacetamide → Ammonium + phenylacetate in the cytosol. amidase (EC 3.5.1.4), encoded by HMPREF1387_RS01005.
- Acetamide + H2O → Acetate + Ammonium in the cytosol. amidase (EC 3.5.1.4), encoded by HMPREF1387_RS01005.
- Acrylamide + H2O → acrylate + Ammonium in the cytosol. amidase (EC 3.5.1.4), encoded by HMPREF1387_RS01005.
- L-arginine + H2O → L-citrulline + Ammonium in the cytosol. Arginine deiminase (EC 3.5.3.6), encoded by (arcA or HMPREF1387_RS02320) or (arcA or HMPREF1387_RS02320).
- L-arginine + H+ → agmatinium(2+) + CO2 in the cytosol. arginine decarboxylase (EC 4.1.1.19), encoded by HMPREF1387_RS00360.
- agmatinium(2+) + ATP ⇌ ADP + 2 H+ + N4-Phosphoagmatine in the cytosol. ATP:agmatine N4-phosphotransferase, encoded by HMPREF1387_RS11480.
- ATP + CO2 + Ammonium ⇌ ADP + Carbamoyl phosphate + 2 H+ in the cytosol. Carbamate kinase (EC 2.7.2.2), encoded by HMPREF1387_RS02885 or WP_000036757.1 or HMPREF1387_RS02300 or arcC.
- N(2)-acetyl-L-ornithine + Carbamoyl phosphate → N-Acetyl-L-citrulline + phosphate in the cytosol. N-acetylornithine carbamoyltransferase (EC 2.1.3.9), encoded by HMPREF1387_RS08005 or WP_002456536.1.
- creatinine + H2O + H+ ⇌ N-Methylhydantoin + Ammonium in the cytosol. Creatinine iminohydrolase, encoded by HMPREF1387_RS06040.
- 2-Oxoglutarate + erythro-4-hydroxy-L-glutamate(1-) → 4-hydroxy-2-oxoglutarate(2-) + L-glutamate in the cytosol. L-Erythro-4-Hydroxyglutamate:2-Oxoglutarate Aminotransferase (EC 2.6.1.1), encoded by HMPREF1387_RS01035.
- gamma-glutamyl-gamma-butyraldehyde + H2O + NADP+ ⇌ gamma-glutamyl-gamma aminobutyric acid + 2 H+ + NADPH in the cytosol. gamma-glutamyl-gamma aminobutyric acid dehydrogenase (EC 1.2.1.-), encoded by EQW00_RS07295 or HMPREF1387_RS07780.
- gamma-glutamyl-gamma-butyraldehyde + H2O + NAD+ ⇌ gamma-glutamyl-gamma aminobutyric acid + 2 H+ + NADH in the cytosol. Gamma-glutamyl-gamma aminobutyric acid dehydrogenase, NAD (EC 1.2.1.-), encoded by EQW00_RS07295 or HMPREF1387_RS07780.
- 5-Methylthioadenosine + H2O → 5-Methylthio-D-ribose + Adenine in the cytosol. methylthioadenosine nucleosidase (EC 3.2.2.16), encoded by HMPREF1387_RS06795 and HMPREF1387_RS06795.
- L-arginine + H+ + NADPH + O2 → H2O + NADP+ + N-(omega)-Hydroxyarginine in the cytosol. Nitric Oxide Synthase (Intermediate Forming) (EC 1.14.13.39), encoded by HMPREF1387_RS01165.
- NADPH + 2 N-(omega)-Hydroxyarginine + 2 O2 → 2 L-citrulline + 2 H2O + H+ + NADP+ + 2 Nitric oxide in the cytosol. N-(omega)-Hydroxyarginine,NADPH:oxygen oxidoreductase (nitric-oxide-forming) (EC 1.14.13.165), encoded by HMPREF1387_RS01165.
- NADP+ + L-proline ⇌ 1-Pyrroline-5-carboxylate + 2 H+ + NADPH in the cytosol. L-ProlineNADP+ 5-oxidoreductase (EC 1.5.1.2), encoded by HMPREF1387_RS07270 or proC.
- NAD+ + L-proline → 1-Pyrroline-5-carboxylate + 2 H+ + NADH in the cytosol. L-ProlineNAD+ 5-Oxidoreductase (EC 1.5.1.2, 1.5.99.8), encoded by HMPREF1387_RS07270 or proC.
- FAD + L-proline → 1-Pyrroline-5-carboxylate + FADH2 + H+ in the cytosol. Proline Dehydrogenase (EC 1.5.-.-, 1.5.99.8), encoded by HMPREF1387_RS06050.
- trans-4-hydroxy-L-proline + FAD ⇌ L-1-Pyrroline-3-hydroxy-5-carboxylate + FADH2 + H+ in the cytosol. Proline dehydrogenase (trans-4-Hydroxy-L-proline) (EC 1.5.99.8), encoded by HMPREF1387_RS06050 or HMPREF1387_RS05010.
- Putrescine + Spermidine ⇌ trimethylenediaminium + Homospermidine in the cytosol. Spermidine:putrescine 4-aminobutyltransferase, encoded by WP_001831348.1 or EQW00_RS11640 or HMPREF1387_RS01760.
- 2 Putrescine ⇌ Homospermidine + Ammonium in the cytosol. Putrescine:putrescine 4-aminobutyltransferase (ammonia-forming), encoded by EQW00_RS11640 or WP_001831348.1 or HMPREF1387_RS01760.
- 2 H2O + 2 H+ + N2-Succinyl-L-arginine → CO2 + 2 Ammonium + N2-Succinyl-L-ornithine in the cytosol. Succinylarginine dihydrolase (EC 2.6.1.69), encoded by arcA or HMPREF1387_RS02320.
- Acetyl-CoA + Spermidine → N(1)-acetylspermidinium(2+) + CoA + H+ in the cytosol. Spermidine acetyltransferase (EC 2.3.1.57), encoded by WP_001832188.1 or HMPREF1387_RS00365.
- Acetyl-CoA + Spermidine → CoA + H+ + N(8)-acetylspermidinium(2+) in the cytosol. Spermidine acetyltransferase (N8) (EC 2.3.1.57, 2.6.1.29), encoded by WP_001832188.1 or HMPREF1387_RS00365.
- H2O + 2 H+ + Urea → CO2 + 2 Ammonium in the cytosol. urease (EC 3.5.1.5), encoded by (HMPREF1387_RS05080 and HMPREF1387_RS05070 and HMPREF1387_RS05075) or ((HMPREF1387_RS05055 or ureG) and (HMPREF1387_RS05060 or WP_002456972.1) and HMPREF1387_RS05050 and (ureE or HMPREF1387_RS05065)).

Subsystem: Arginine and proline metabolism